# Galactose Metabolism (SMP0401560)

Organism: actinobacillus succinogenes 130Z
Category: Metabolite Pathway / Metabolic
Propagated by homology from SMP0000841

## Summary
Galactose can be synthesized through two pathways: melibiose degradation involving an alpha galactosidase and lactose degradation involving a beta galactosidase. Melibiose is first transported inside the cell through the melibiose:Li+/Na+/H+ symporter. Once inside the cell, melibiose is degraded through alpha galactosidase into an alpha-D-galactose and a beta-D-glucose. The beta-D-glucose is phosphorylated by a glucokinase to produce a beta-D-glucose-6-phosphate which can spontaneously be turned into a alpha D glucose 6 phosphate. This alpha D-glucose-6-phosphate is metabolized into a glucose -1-phosphate through a phosphoglucomutase-1. The glucose -1-phosphate is transformed into a uridine diphosphate glucose through UTP--glucose-1-phosphate uridylyltransferase. The product, uridine diphosphate glucose, can undergo a reversible reaction in which it can be turned into uridine diphosphategalactose through an UDP-glucose 4-epimerase. Galactose can also be produced by lactose degradation involving a lactose permease to uptake lactose from the environment and a beta-galactosidase to turn lactose into Beta-D-galactose. Beta-D-galactose can also be uptaken from the environment through a galactose proton symporter. Galactose is degraded through the following process: Beta-D-galactose is introduced into the cytoplasm through a galactose proton symporter, or it can be synthesized from an alpha lactose that is introduced into the cytoplasm through a lactose permease. Alpha lactose interacts with water through a beta-galactosidase resulting in a beta-D-glucose and beta-D-galactose. Beta-D-galactose is isomerized into D-galactose. D-Galactose undergoes phosphorylation through a galactokinase, hence producing galactose 1 phosphate. On the other side of the pathway, a gluose-1-phosphate (product of the interaction of alpha-D-glucose 6-phosphate with a phosphoglucomutase resulting in a alpha-D-glucose-1-phosphate, an isomer of Glucose 1-phosphate, or an isomer of Beta-D-glucose 1-phosphate) interacts with UTP and a hydrogen ion in order to produce a uridine diphosphate glucose. This is followed by the interaction of galactose-1-phosphate with an established amount of uridine diphosphate glucose through a galactose-1-phosphate uridylyltransferase, which in turn output a glucose-1-phosphate and a uridine diphosphate galactose. The glucose -1-phosphate is transformed into a uridine diphosphate glucose through UTP--glucose-1-phosphate uridylyltransferase. The product, uridine diphosphate glucose, can undergo a reversible reaction in which it can be turned into uridine diphosphategalactose through an UDP-glucose 4-epimerase, and so the cycle can keep going as long as more lactose or galactose is imported into the cell